One subsystem of DF (cumbof/muODE), a genome-scale metabolic model of an organism or community that the file does not name: 6 reactions and 4 genes.

1. Dodecanoyl-[acyl-carrier-protein] hydrolase, EC 3.1.2.21
   H2O + Dodecanoyl-ACP → H+ + ACP + ddca  (cytosol)
   Genes: CP102279_1_1593 or CP102279_1_2232 or CP102279_1_2234 or CP102279_1_686

2. fatty-acyl-ACP hydrolase, EC 3.1.2.14
   H2O + Decanoyl-ACP → H+ + ACP + Decanoate  (cytosol)

3. fatty-acyl-ACP hydrolase, EC 3.1.2.14
   H2O + Myristoyl-ACP → H+ + ACP + Myristic acid  (cytosol)

4. fatty-acyl-ACP hydrolase, EC 3.1.2.14
   H2O + Octanoyl-ACP → H+ + ACP + octanoate  (cytosol)

5. fatty-acyl-ACP hydrolase, EC 3.1.2.14
   H2O + Octadecanoyl-ACP → H+ + ACP + ocdca  (cytosol)

6. RXN-9548, EC 3.1.2.14
   H2O + Stearoyl-[acyl-carrier protein] → H+ + ACP + ocdca  (cytosol)

Subsystem: bacterial bioluminescence